Butanoate Metabolism in an organism or community that the file does not name
Subsystem of target_model_Cluster23_nrps_ladderane (kaist-sbml/gem), a genome-scale metabolic model of an organism or community that the file does not name. It holds 3 reactions and 9 genes.

- (R)-3-Hydroxybutanoate + NAD+ <-> H+ + Acetoacetate + NADH in the cytoplasm. (R)-3-Hydroxybutanoate:NAD+ oxidoreductase (EC 1.1.1.30), encoded by SVEN_RS03250.
- Acetoacetate + CoA + ATP -> Diphosphate + Acetoacetyl-CoA + AMP in the cytoplasm. Acetoacetyl-CoA:acetate CoA-transferase, encoded by SVEN_RS04770 or SVEN_RS16485.
- Isobutyryl-CoA -> Butanoyl-CoA in the cytoplasm. isobutyryl-CoA mutase (irreversible), encoded by (SVEN_RS22230 and SVEN_RS31255 and SVEN_RS32585 and SVEN_RS25150 and SVEN_RS31255 and SVEN_RS32590 and SVEN_RS22555) or SVEN_RS22230.

Genes: SVEN_RS04770, SVEN_RS16485, SVEN_RS03250, SVEN_RS22230, SVEN_RS31255, SVEN_RS32585, SVEN_RS25150, SVEN_RS32590, SVEN_RS22555